Ubiquinone and other terpenoid-quinone biosynthesis in Lactobacillus crispatus 2029
Subsystem of Lactobacillus crispatus 2029 (Tjmoutinho/Lactobacillus), a genome-scale metabolic model of Lactobacillus crispatus 2029. It holds 7 reactions and 1 gene.
The model file names no subsystems; reactions are grouped by the subsystem or pathway that their identifiers have in BiGG, VMH, KEGG or MetaCyc, so a group may be only a fragment of its pathway.

1. L-Tyrosine:2-oxoglutarate aminotransferase, EC 2.6.1.1, 2.6.1.5, 2.6.1.57
   2-Oxoglutarate + L-Tyrosine <=> L-Glutamate + p-hydroxyphenylpyruvate  (cytosol)
   Genes: 1381118_._3_._peg_._1234

2. rxn03397_c, EC 2.1.1.201
   S-Adenosyl-L-methionine + 2-Octaprenyl-6-methoxy-1,4-benzoquinone => S-Adenosyl-homocysteine + H+ + 2-Octaprenyl-3-methyl-6-methoxy-1,4-benzoquinone  (cytosol)

3. 2-Octaprenyl-3-methyl-6-methoxy-1,4-benzoquinone ,NADPH2:oxygen oxidoreductase, EC 1.14.13.-
   NADPH + O2 + H+ + 2-Octaprenyl-3-methyl-6-methoxy-1,4-benzoquinone => H2O + NADP + 2-Octaprenyl-3-methyl-5-hydroxy-6-methoxy-1,4-benzoquinone  (cytosol)

4. 3-demethylubiquinone-9 3-o-methyltransferase, EC 2.1.1.64
   S-Adenosyl-L-methionine + 2-Octaprenyl-3-methyl-5-hydroxy-6-methoxy-1,4-benzoquinone => S-Adenosyl-homocysteine + H+ + Ubiquinone-8  (cytosol)

5. S-adenosyl-L-methionine:3-(all-trans-octaprenyl)benzene-1,2-diol 2-O-methyltransferase, EC 2.1.1.222
   S-Adenosyl-L-methionine + 2-Octaprenyl-6-hydroxyphenol => S-Adenosyl-homocysteine + H+ + 2-Octaprenyl-6-methoxyphenol  (cytosol)

6. all-trans-octaprenyl-diphosphate:4-hydroxybenzoate 3-octaprenyltransferase, EC 2.5.1.-, 2.5.1.39
   4-Hydroxybenzoate + Farnesylfarnesylgeraniol => PPi + H+ + 3-Octaprenyl-4-hydroxybenzoate  (cytosol)

7. 3-octaprenyl-4-hydroxybenzoate carboxy-lyase, EC 4.1.1.-
   H+ + 3-Octaprenyl-4-hydroxybenzoate => CO2 + 2-Octaprenylphenol  (cytosol)